One subsystem of ECO_iJO1366 (wbryant/incognito), a genome-scale metabolic model of Escherichia coli str. K-12 substr. MG1655: 14 reactions and 22 genes.

reaction | equation | compartment | EC | gene rule | PMID
fumarate reductase | 2-Demethylmenaquinol 8 + Fumarate -> 2-Demethylmenaquinone 8 + Succinate | cytoplasm | 1.3.99.1 | frdD [b4151] and frdC [b4152] and frdB [b4153] and frdA [b4154] | -
succinyl-CoA synthetase (ADP-forming) | ATP + Coenzyme A + Succinate <-> ADP + Phosphate + Succinyl-CoA | cytoplasm | 6.2.1.5 | sucC [b0728] and sucD [b0729] | -
fumarase | Fumarate + H2O <-> L-Malate | cytoplasm | 4.2.1.2 | fumA [b1612] or fumB [b4122] or fumC [b1611] | -
malate dehydrogenase | L-Malate + Nicotinamide adenine dinucleotide <-> H+ + Nicotinamide adenine dinucleotide - reduced + Oxaloacetate | cytoplasm | 1.1.1.37 | mdh [b3236] | -
citrate synthase | Acetyl-CoA + H2O + Oxaloacetate -> Citrate + Coenzyme A + H+ | cytoplasm | 2.3.3.1, 2.3.3.16, 2.3.3.3 | gltA [b0720] | -
aconitase (half-reaction A, Citrate hydro-lyase) | Citrate <-> cis-Aconitate + H2O | cytoplasm | 4.2.1.3 | acnB [b0118] or acnA [b1276] | -
aconitase (half-reaction B, Isocitrate hydro-lyase) | cis-Aconitate + H2O <-> Isocitrate | cytoplasm | 4.2.1.3 | acnB [b0118] or acnA [b1276] | -
isocitrate dehydrogenase (NADP) | Isocitrate + Nicotinamide adenine dinucleotide phosphate <-> 2-Oxoglutarate + CO2 + Nicotinamide adenine dinucleotide phosphate - reduced | cytoplasm | 1.1.1.42 | icd [b1136] | -
2-Oxogluterate dehydrogenase | 2-Oxoglutarate + Coenzyme A + Nicotinamide adenine dinucleotide -> CO2 + Nicotinamide adenine dinucleotide - reduced + Succinyl-CoA | cytoplasm | 1.2.1.52, 1.2.4.2, 1.8.1.4 | lpd [b0116] and sucA [b0726] and sucB [b0727] | -
Citrate lyase | Citrate -> Acetate + Oxaloacetate | cytoplasm | 4.1.3.6 | (citF [b0615] and citE [b0616] and citD [b0617]) and citX [b0614] | -
malate oxidase | L-Malate + O2 <-> Hydrogen peroxide + Oxaloacetate | cytoplasm | 1.1.3.3 | - | -
Malate dehydrogenase (ubiquinone 8 as acceptor) | L-Malate + Ubiquinone-8 -> Oxaloacetate + Ubiquinol-8 | cytoplasm | 1.1.99.16 | mqo [b2210] | -
Malate dehydrogenase (menaquinone 8 as acceptor) | L-Malate + Menaquinone 8 -> Menaquinol 8 + Oxaloacetate | cytoplasm | 1.1.99.16 | mqo [b2210] | -
fumarate reductase | Fumarate + Menaquinol 8 -> Menaquinone 8 + Succinate | cytoplasm | 1.3.99.1 | frdD [b4151] and frdC [b4152] and frdB [b4153] and frdA [b4154] | -

Genes: acnB, acnA, lpd, sucA, sucB, citF, citE, citD, citX, gltA, frdD, frdC, frdB, frdA, fumA, fumB, fumC, icd, mdh, mqo, sucC, sucD

Subsystem: Citric Acid Cycle